One subsystem of Path2Models BMID000000142408, a genome-scale metabolic model of Staphylococcus aureus (strain JKD6159): 4 reactions and 4 genes.
The model assigns no subsystems; reactions are grouped by the KEGG pathway of their KEGG reaction, so a group may be only a fragment of its pathway. Arrows are two-way because the pipeline did not curate directions.

reaction | equation | compartment | EC | gene rule | PMID
3,4-dihydroxyphenylethyleneglycol:NAD+ oxidoreductase | 3,4-dihydroxyphenylethyleneglycol + NAD(+) <-> H(+) + NADH(2-) + 3,4-dihydroxymandelaldehyde | intracellular | 1.1.1.1 | SAA6159_00132 or SAA6159_00562 | -
L-tyrosine:2-oxoglutarate aminotransferase | 2-oxoglutarate + L-tyrosine zwitterion <-> 3-(4-hydroxyphenyl)pyruvate + L-glutamate | intracellular | 2.6.1.1, 2.6.1.5, 2.6.1.57, 2.6.1.9 | SAA6159_00678 or SAA6159_02574 | -
L-Tyrosine:oxygen oxidoreductase (deaminating) | H(+) + H2O + dioxygen + L-tyrosine zwitterion <-> H(+) + NH4(+) + 3-(4-hydroxyphenyl)pyruvate + hydrogen peroxide | intracellular | 1.4.3.2 | SAA6159_00678 or SAA6159_02574 | -
L-tyrosine:pyruvate aminotransferase | pyruvate + L-tyrosine zwitterion <-> 3-(4-hydroxyphenyl)pyruvate + L-alanine zwitterion | intracellular | 2.6.1.58 | SAA6159_00678 or SAA6159_02574 | -

Genes: SAA6159_00132, SAA6159_00562, SAA6159_00678, SAA6159_02574

Subsystem: Tyrosine metabolism